One subsystem of AGORA2 Mycobacterium abscessus 3A 0810 R, a genome-scale metabolic model of Mycobacterium abscessus 3A 0810 R, version 2.01: 4 reactions and 3 genes.
Reactions are grouped by the subsystem they have in other AGORA2 strains.

- GTP + H2O → 7,8-dihydroneopterin 3-triphosphate(4-) + Formate + H+ in the cytoplasm. GTP Cyclohydrolase I (EC 3.5.4.16), encoded by 1001717.3.536_1.peg. Rhea 17476; KEGG R00424; MetaNetX MNXR100453.
- 4a-hydroxytetrahydrobiopterin → 6,7-dihydrobiopterin + H2O in the cytoplasm. Tetrahydrobiopterin-4A-Carbinolamine Dehydratase, encoded by HJ95_RS19240. MetaNetX MNXR104802.
- 6,7-dihydrobiopterin + H+ + NADH → NAD+ + 5,6,7,8-tetrahydrobiopterin in the cytoplasm. 6, 7-Dihydropteridine Reductase (EC 1.5.1.34), encoded by HJ95_RS08930. MetaNetX MNXR97436.
- 6,7-dihydrobiopterin + H+ + NADPH → NADP+ + 5,6,7,8-tetrahydrobiopterin in the cytoplasm. NADPH:6, 7-Dihydropteridine Oxidoreductase Ec:1.5.1.34, encoded by HJ95_RS08930. MetaNetX MNXR105334.

Genes: HJ95_RS08930, 1001717.3.536_1.peg, HJ95_RS19240

Subsystem: Tetrahydrobiopterin metabolism